A KEGG organism pathway
Organism: Burkholderia mayonis (Prokaryotes > Bacteria > Betaproteobacteria > Burkholderia) (part 4 of 9)
Derived from the reference map by orthology, which does not show that the pathway is active here.

Reaction sequence 48:
3) Dihydrolipoylprotein <=> Lipoylprotein. Dihydrolipoylprotein + NAD+ <=> Lipoylprotein + NADH + H+ (R03815, EC 1.8.1.4). Catalysed by dihydrolipoyl dehydrogenase: WS70_06235, WS70_09770, WS70_28270.
4) From the substrate of step 2: Glycine + Tetrahydrofolate <=> Ammonia + 5,10-Methylenetetrahydrofolate. Glycine + Tetrahydrofolate + NAD+ <=> 5,10-Methylenetetrahydrofolate + Ammonia + CO2 + NADH + H+ (R01221, EC 1.4.1.27). Catalysed by glycine cleavage system P protein (glycine dehydrogenase): WS70_00780; dihydrolipoyl dehydrogenase: WS70_06235, WS70_09770, WS70_28270; glycine cleavage system T protein (aminomethyltransferase): WS70_00790; glycine cleavage system H protein: WS70_00785.

Reaction sequence 49:
1) Catechol <=> cis,cis-Muconate. Catechol + Oxygen <=> cis,cis-Muconate (R00817, EC 1.13.11.1). Catalysed by catechol 1,2-dioxygenase: WS70_26940.
2) cis,cis-Muconate <=> (S)-5-Oxo-2,5-dihydrofuran-2-acetate (R06989, EC 5.5.1.1). Catalysed by muconate cycloisomerase: WS70_26935.
3) (S)-5-Oxo-2,5-dihydrofuran-2-acetate <=> 2-Oxo-2,3-dihydrofuran-5-acetate (R06990, EC 5.3.3.4). Catalysed by muconolactone D-isomerase: WS70_26945.
4) 2-Oxo-2,3-dihydrofuran-5-acetate <=> 3-Oxoadipate. 2-Oxo-2,3-dihydrofuran-5-acetate + H2O <=> 3-Oxoadipate (R02991, EC 3.1.1.24). Catalysed by 3-oxoadipate enol-lactonase: WS70_17915.

Reaction sequence 50:
1) 3-Methyl-2-oxobutanoic acid + Acetyl-CoA <=> alpha-Isopropylmalate. alpha-Isopropylmalate + CoA <=> Acetyl-CoA + 3-Methyl-2-oxobutanoic acid + H2O (R01213, EC 2.3.3.13). Catalysed by 2-isopropylmalate synthase: WS70_11775, WS70_15000.
2) alpha-Isopropylmalate => (2R,3S)-3-Isopropylmalate. alpha-Isopropylmalate <=> 2-Isopropylmaleate + H2O (R03968, EC 4.2.1.33). Catalysed by 3-isopropylmalate/(R)-2-methylmalate dehydratase large subunit: WS70_25965; 3-isopropylmalate/(R)-2-methylmalate dehydratase small subunit: WS70_25955. Then: (2R,3S)-3-Isopropylmalate <=> 2-Isopropylmaleate + H2O (R04001, EC 4.2.1.33). Catalysed by 3-isopropylmalate/(R)-2-methylmalate dehydratase large subunit: WS70_25965; 3-isopropylmalate/(R)-2-methylmalate dehydratase small subunit: WS70_25955.
3) (2R,3S)-3-Isopropylmalate <=> 4-Methyl-2-oxopentanoate. (2R,3S)-3-Isopropylmalate + NAD+ <=> (2S)-2-Isopropyl-3-oxosuccinate + NADH + H+ (R04426, EC 1.1.1.85). Catalysed by 3-isopropylmalate dehydrogenase: WS70_25950. Then: 4-Methyl-2-oxopentanoate + CO2 <=> (2S)-2-Isopropyl-3-oxosuccinate (R01652). Non-enzymatic.

Reaction sequence 51 (genes listed for only part of it):
1) Acetyl-CoA <=> Malonyl-CoA. ATP + Acetyl-CoA + HCO3- <=> ADP + Orthophosphate + Malonyl-CoA (R00742, EC 6.4.1.2). Catalysed by acetyl-CoA carboxylase, biotin carboxylase subunit: WS70_02855, WS70_08455, WS70_18375; acetyl-CoA carboxylase carboxyl transferase subunit alpha: WS70_06550, WS70_21030; acetyl-CoA carboxylase carboxyl transferase subunit beta: WS70_25905; acetyl-CoA carboxylase biotin carboxyl carrier protein: WS70_02860, WS70_18380.
2) Malonyl-CoA <=> Malonyl-[acyl-carrier protein]. Malonyl-CoA + Acyl-carrier protein <=> CoA + Malonyl-[acyl-carrier protein] (R01626, EC 2.3.1.39). Catalysed by [acyl-carrier-protein] S-malonyltransferase: WS70_05475, WS70_11045.
3) From the substrate of step 1: Acetyl-CoA <=> Acetyl-[acyl-carrier protein]. Reaction R01624. No gene is listed for this step.
4) Acetyl-[acyl-carrier protein] + Malonyl-[acyl-carrier protein] <=> Acetoacetyl-[acp]. Reaction R04355 (WS70_05490), as in step 1 of reaction sequence 1.
Alternative to steps 3-4: Acetyl-CoA + Malonyl-[acyl-carrier protein] <=> Acetoacetyl-[acp]. Acetyl-CoA + Malonyl-[acyl-carrier protein] <=> Acetoacetyl-[acp] + CoA + CO2 (R10707, EC 2.3.1.180). Catalysed by 3-oxoacyl-[acyl-carrier-protein] synthase III: WS70_05470.

Reaction sequence 52:
1) L-Tryptophan <=> 7-Chloro-L-tryptophan. L-Tryptophan + FADH2 + Cl- + Oxygen + H+ <=> 7-Chloro-L-tryptophan + FAD + 2 H2O (R09570, EC 1.14.19.9). Catalysed by tryptophan 7-halogenase: WS70_23855.
2) 7-Chloro-L-tryptophan <=> Monodechloroaminopyrrolnitrin. 7-Chloro-L-tryptophan + Oxygen <=> Monodechloroaminopyrrolnitrin + CO2 + 2 H2O (R11105). Catalysed by monodechloroaminopyrrolnitrin synthase: WS70_23850.
3) Monodechloroaminopyrrolnitrin <=> Aminopyrrolnitrin. Monodechloroaminopyrrolnitrin + FADH2 + Cl- + Oxygen + H+ <=> Aminopyrrolnitrin + FAD + 2 H2O (R11106, EC 1.14.19.-). Catalysed by tetracycline 7-halogenase / FADH2 O2-dependent halogenase: WS70_23845.
4) Aminopyrrolnitrin <=> Pyrrolnitrin. Aminopyrrolnitrin + 2 NADPH + 2 Oxygen + 2 H+ <=> Pyrrolnitrin + 2 NADP+ + 2 H2O (R11107, EC 1.14.13.-). Catalysed by aminopyrrolnitrin oxygenase: WS70_23840.

Reaction sequence 53:
1) D-Glucose 1-phosphate <=> dTDP-glucose. dTTP + D-Glucose 1-phosphate <=> Diphosphate + dTDP-glucose (R02328, EC 2.7.7.24). Catalysed by glucose-1-phosphate thymidylyltransferase: WS70_13685.
2) dTDP-glucose <=> dTDP-4-oxo-6-deoxy-D-glucose. dTDP-glucose <=> dTDP-4-oxo-6-deoxy-D-glucose + H2O (R06513, EC 4.2.1.46). Catalysed by dTDP-glucose 4,6-dehydratase: WS70_13690.
3) dTDP-4-oxo-6-deoxy-D-glucose <=> dTDP-4-dehydro-beta-L-rhamnose (R06514, EC 5.1.3.13). Catalysed by dTDP-4-dehydrorhamnose 3,5-epimerase: WS70_13680.
4) dTDP-4-dehydro-beta-L-rhamnose <=> dTDP-L-rhamnose. dTDP-L-rhamnose + NADP+ <=> dTDP-4-dehydro-beta-L-rhamnose + NADPH + H+ (R02777, EC 1.1.1.133). Catalysed by dTDP-4-dehydrorhamnose reductase: WS70_13675.

Reaction sequence 54:
1) Octanoyl-[acp] <=> [Lipoyl-carrier protein E2]-N6-octanoyl-L-lysine. Octanoyl-[acp] + Lipoyl-carrier protein E2 <=> [Lipoyl-carrier protein E2]-N6-octanoyl-L-lysine + Acyl-carrier protein (R12427, EC 2.3.1.181). Catalysed by lipoyl(octanoyl) transferase: WS70_15365.
2) [Lipoyl-carrier protein E2]-N6-octanoyl-L-lysine <=> Enzyme N6-(dihydrolipoyl)lysine. [Lipoyl-carrier protein E2]-N6-octanoyl-L-lysine + [Fe-S] cluster scaffold protein carrying a [4Fe-4S]2+ cluster + 2 S-Adenosyl-L-methionine + 2 Reduced [2Fe-2S] ferredoxin + 8 H+ <=> Enzyme N6-(dihydrolipoyl)lysine + [Fe-S] cluster scaffold protein + 2 Hydrogen sulfide + 4 Fe2+ + 2 L-Methionine + 2 5'-Deoxyadenosine + 2 Oxidized [2Fe-2S] ferredoxin (R12423, EC 2.8.1.8). Catalysed by lipoyl synthase: WS70_15360.
3) From the substrate of step 1: Octanoyl-[acp] <=> [Glycine cleavage system H]-N6-octanoyl-L-lysine. Octanoyl-[acp] + Glycine cleavage system H <=> [Glycine cleavage system H]-N6-octanoyl-L-lysine + Acyl-carrier protein (R12428, EC 2.3.1.181). Catalysed by lipoyl(octanoyl) transferase: WS70_15365.
4) [Glycine cleavage system H]-N6-octanoyl-L-lysine <=> Dihydrolipoylprotein. [Glycine cleavage system H]-N6-octanoyl-L-lysine + [Fe-S] cluster scaffold protein carrying a [4Fe-4S]2+ cluster + 2 S-Adenosyl-L-methionine + 2 Reduced [2Fe-2S] ferredoxin + 8 H+ <=> Dihydrolipoylprotein + [Fe-S] cluster scaffold protein + 2 Hydrogen sulfide + 4 Fe2+ + 2 L-Methionine + 2 5'-Deoxyadenosine + 2 Oxidized [2Fe-2S] ferredoxin (R12424, EC 2.8.1.8). Catalysed by lipoyl synthase: WS70_15360.

Reaction sequence 55:
1) Hydroxyproline <=> cis-4-Hydroxy-D-proline (R03296, EC 5.1.1.8). Catalysed by 4-hydroxyproline epimerase: WS70_19135.
2) cis-4-Hydroxy-D-proline <=> 1-Pyrroline-4-hydroxy-2-carboxylate. cis-4-Hydroxy-D-proline + Acceptor <=> 1-Pyrroline-4-hydroxy-2-carboxylate + Reduced acceptor (R11428, EC 1.5.99.-). Catalysed by D-hydroxyproline dehydrogenase subunit beta: WS70_19140; D-hydroxyproline dehydrogenase subunit alpha: WS70_19150; D-hydroxyproline dehydrogenase subunit gamma: WS70_19145.
3) 1-Pyrroline-4-hydroxy-2-carboxylate <=> 2,5-Dioxopentanoate. 1-Pyrroline-4-hydroxy-2-carboxylate + H2O <=> 2,5-Dioxopentanoate + Ammonia (R02280, EC 3.5.4.22). Catalysed by 1-pyrroline-4-hydroxy-2-carboxylate deaminase: WS70_19130.
4) 2,5-Dioxopentanoate <=> 2-Oxoglutarate. 2,5-Dioxopentanoate + NADP+ + H2O <=> 2-Oxoglutarate + NADPH + H+ (R00264, EC 1.2.1.26, 1.2.1.3). Catalysed by aldehyde dehydrogenase (NAD+): WS70_05020, WS70_09040, WS70_17975; 2,5-dioxopentanoate dehydrogenase: WS70_17855, WS70_19120.

Reaction sequence 56:
1) GMP <=> Guanosine. GMP + H2O <=> Guanosine + Orthophosphate (R01227, EC 3.1.3.5). Catalysed by 5'/3'-nucleotidase: WS70_09285.
2) Guanosine <=> Guanine. Guanosine + Orthophosphate <=> Guanine + alpha-D-Ribose 1-phosphate (R02147, EC 2.4.2.1). Catalysed by purine-nucleoside/S-methyl-5'-thioadenosine phosphorylase / adenosine deaminase: WS70_09130.
3) Guanine <=> Xanthine. Guanine + H2O <=> Xanthine + Ammonia (R01676, EC 3.5.4.3). Catalysed by guanine deaminase: WS70_12765.
4) Xanthine <=> Urate. Reaction R02103 (WS70_13910, WS70_13905), as in step 7 of reaction sequence 32.

Reaction sequence 57:
1) 5-(2-Hydroxyethyl)-4-methylthiazole <=> 4-Methyl-5-(2-phosphooxyethyl)thiazole. ATP + 5-(2-Hydroxyethyl)-4-methylthiazole <=> ADP + 4-Methyl-5-(2-phosphooxyethyl)thiazole (R04448, EC 2.7.1.50). Catalysed by hydroxyethylthiazole kinase: WS70_23270.
2) New starting compound: 4-Amino-5-hydroxymethyl-2-methylpyrimidine <=> 4-Amino-2-methyl-5-(phosphooxymethyl)pyrimidine. ATP + 4-Amino-5-hydroxymethyl-2-methylpyrimidine <=> ADP + 4-Amino-2-methyl-5-(phosphooxymethyl)pyrimidine (R03471, EC 2.7.1.49). Catalysed by hydroxymethylpyrimidine/phosphomethylpyrimidine kinase: WS70_06760, WS70_13740, WS70_23070.
3) 4-Amino-2-methyl-5-(phosphooxymethyl)pyrimidine <=> 4-Amino-5-hydroxymethyl-2-methylpyrimidine diphosphate. ATP + 4-Amino-2-methyl-5-(phosphooxymethyl)pyrimidine <=> ADP + 4-Amino-5-hydroxymethyl-2-methylpyrimidine diphosphate (R04509, EC 2.7.4.7). Catalysed by hydroxymethylpyrimidine/phosphomethylpyrimidine kinase: WS70_06760, WS70_13740, WS70_23070.
4) 4-Amino-5-hydroxymethyl-2-methylpyrimidine diphosphate + 4-Methyl-5-(2-phosphooxyethyl)thiazole <=> Thiamin monophosphate. 4-Amino-5-hydroxymethyl-2-methylpyrimidine diphosphate + 4-Methyl-5-(2-phosphooxyethyl)thiazole <=> Diphosphate + Thiamin monophosphate (R03223, EC 2.5.1.3). Catalysed by thiamine-phosphate pyrophosphorylase: WS70_01890.

Reaction sequence 58:
1) 3-Phospho-D-glycerate <=> 3-Phosphonooxypyruvate. 3-Phospho-D-glycerate + NAD+ <=> 3-Phosphonooxypyruvate + NADH + H+ (R01513, EC 1.1.1.95). Catalysed by D-3-phosphoglycerate dehydrogenase / 2-oxoglutarate reductase: WS70_11475, WS70_17090.
2) 3-Phosphonooxypyruvate <=> O-Phospho-L-serine. O-Phospho-L-serine + 2-Oxoglutarate <=> 3-Phosphonooxypyruvate + L-Glutamate (R04173, EC 2.6.1.52). Catalysed by phosphoserine aminotransferase: WS70_12645.
3) O-Phospho-L-serine <=> L-Serine. O-Phospho-L-serine + H2O <=> L-Serine + Orthophosphate (R00582, EC 3.1.3.3). Catalysed by phosphoserine phosphatase: WS70_09075.

Reaction sequence 59:
1) Chorismate <=> Prephenate (R01715, EC 5.4.99.5). Catalysed by chorismate mutase: WS70_12845; chorismate mutase / prephenate dehydratase: WS70_12640.
2) Prephenate <=> Phenylpyruvate. Prephenate <=> Phenylpyruvate + H2O + CO2 (R01373, EC 4.2.1.51, 4.2.1.91). Catalysed by cyclohexadienyl dehydratase: WS70_00605; chorismate mutase / prephenate dehydratase: WS70_12640.
3) Phenylpyruvate <=> L-Phenylalanine. L-Phenylalanine + 2-Oxoglutarate <=> Phenylpyruvate + L-Glutamate (R00694, EC 2.6.1.57, 2.6.1.9). Catalysed by histidinol-phosphate aminotransferase: WS70_01955, WS70_14945, WS70_22985; aromatic-amino-acid transaminase: WS70_19320, WS70_21340, WS70_28160.

Reaction sequence 60:
1) L-Glutamate <=> L-Glutamyl 5-phosphate. ATP + L-Glutamate <=> ADP + L-Glutamyl 5-phosphate (R00239, EC 2.7.2.11). Catalysed by glutamate 5-kinase: WS70_02765.
2) L-Glutamyl 5-phosphate <=> L-Glutamate 5-semialdehyde. L-Glutamate 5-semialdehyde + Orthophosphate + NADP+ <=> L-Glutamyl 5-phosphate + NADPH + H+ (R03313, EC 1.2.1.41). Catalysed by glutamate-5-semialdehyde dehydrogenase: WS70_03105.
3) L-Glutamate 5-semialdehyde <=> (S)-1-Pyrroline-5-carboxylate. L-Glutamate 5-semialdehyde <=> (S)-1-Pyrroline-5-carboxylate + H2O (R03314). Non-enzymatic.
4) (S)-1-Pyrroline-5-carboxylate <=> L-Proline. L-Proline + NADP+ <=> (S)-1-Pyrroline-5-carboxylate + NADPH + H+ (R01251, EC 1.5.1.2). Catalysed by pyrroline-5-carboxylate reductase: WS70_03470.

Reaction sequence 61:
1) Triacylglycerol <=> 1,2-Diacyl-sn-glycerol. Triacylglycerol + H2O <=> 1,2-Diacyl-sn-glycerol + Fatty acid (R02250, EC 3.1.1.3). Catalysed by triacylglycerol lipase: WS70_26120, WS70_28620.
2) 1,2-Diacyl-sn-glycerol <=> 1-Acylglycerol. 1,2-Diacyl-sn-glycerol + H2O <=> 1-Acylglycerol + Fatty acid (R02687, EC 3.1.1.3). Catalysed by triacylglycerol lipase: WS70_26120, WS70_28620.
3) 1-Acylglycerol <=> Glycerol. 1-Acylglycerol + H2O <=> Glycerol + Fatty acid (R01351, EC 3.1.1.23). Catalysed by acylglycerol lipase: WS70_12570.

Reaction sequence 62:
1) alpha-D-Glucose <=> alpha-D-Glucose 6-phosphate. Reaction R01786 (WS70_13125), as in step 1 of reaction sequence 10.
2) alpha-D-Glucose 6-phosphate <=> D-Glucose 1-phosphate. D-Glucose 1-phosphate <=> alpha-D-Glucose 6-phosphate (R00959, EC 5.4.2.2). Catalysed by phosphomannomutase / phosphoglucomutase: WS70_13550.
3) D-Glucose 1-phosphate <=> UDP-glucose. UTP + D-Glucose 1-phosphate <=> Diphosphate + UDP-glucose (R00289, EC 2.7.7.9). Catalysed by UTP--glucose-1-phosphate uridylyltransferase: WS70_03850, WS70_10115, WS70_25565.

Reaction sequence 63:
1) Choline <=> Betaine aldehyde. Choline + Acceptor <=> Betaine aldehyde + Reduced acceptor (R01025, EC 1.1.99.1). Catalysed by choline dehydrogenase: WS70_24560.
2) Betaine aldehyde <=> Betaine. Betaine aldehyde + NAD+ + H2O <=> Betaine + NADH + 2 H+ (R02565, EC 1.2.1.8). Catalysed by betaine-aldehyde dehydrogenase: WS70_24555. Alternatively: Betaine aldehyde + NADP+ + H2O <=> Betaine + NADPH + 2 H+ (R02566, EC 1.2.1.8). Catalysed by betaine-aldehyde dehydrogenase: WS70_24555.

Reaction sequence 64:
1) Nitrate <=> Nitrite. Nitrite + Acceptor + H2O <=> Nitrate + Reduced acceptor (R00798, EC 1.7.99.-). Catalysed by nitrate reductase / nitrite oxidoreductase, alpha subunit: narZ (WS70_06180), narZ (WS70_23385); nitrate reductase / nitrite oxidoreductase, beta subunit: narH (WS70_06175), narH (WS70_23380); assimilatory nitrate reductase catalytic subunit: WS70_14990; nitrate reductase gamma subunit: WS70_06165, WS70_23370.
2) Nitrite <=> Ammonia. Ammonia + 3 NAD+ + 2 H2O <=> Nitrite + 3 NADH + 3 H+ (R00787, EC 1.7.1.15, 1.7.1.4). Catalysed by nitrite reductase (NADH) large subunit: WS70_23895; nitrite reductase (NADH) small subunit: WS70_23890; nitrite reductase [NAD(P)H] small subunit: WS70_14985; nitrite reductase [NAD(P)H] large subunit: WS70_14980. Alternatively: Ammonia + 3 NADP+ + 2 H2O <=> Nitrite + 3 NADPH + 3 H+ (R00789, EC 1.7.1.4). Catalysed by nitrite reductase [NAD(P)H] small subunit: WS70_14985; nitrite reductase [NAD(P)H] large subunit: WS70_14980.

Reaction sequence 65:
1) Phosphatidylethanolamine <=> Phosphatidyl-N-methylethanolamine. S-Adenosyl-L-methionine + Phosphatidylethanolamine <=> S-Adenosyl-L-homocysteine + Phosphatidyl-N-methylethanolamine (R02056, EC 2.1.1.17). Catalysed by phosphatidylethanolamine/phosphatidyl-N-methylethanolamine N-methyltransferase: WS70_12680.
2) Phosphatidyl-N-methylethanolamine <=> Phosphatidyl-N-dimethylethanolamine. S-Adenosyl-L-methionine + Phosphatidyl-N-methylethanolamine <=> S-Adenosyl-L-homocysteine + Phosphatidyl-N-dimethylethanolamine (R03424, EC 2.1.1.71). Catalysed by phosphatidylethanolamine/phosphatidyl-N-methylethanolamine N-methyltransferase: WS70_12680.
3) Phosphatidyl-N-dimethylethanolamine <=> Phosphatidylcholine. S-Adenosyl-L-methionine + Phosphatidyl-N-dimethylethanolamine <=> S-Adenosyl-L-homocysteine + Phosphatidylcholine (R01320, EC 2.1.1.71). Catalysed by phosphatidylethanolamine/phosphatidyl-N-methylethanolamine N-methyltransferase: WS70_12680.

Reaction sequence 66:
1) Phosphatidate <=> CDP-diacylglycerol. CTP + Phosphatidate <=> Diphosphate + CDP-diacylglycerol (R01799, EC 2.7.7.41). Catalysed by phosphatidate cytidylyltransferase: WS70_06895.
2) CDP-diacylglycerol <=> Phosphatidylserine. CDP-diacylglycerol + L-Serine <=> CMP + Phosphatidylserine (R01800, EC 2.7.8.8). Catalysed by CDP-diacylglycerol---serine O-phosphatidyltransferase: WS70_11780.
3) Phosphatidylserine <=> Phosphatidylethanolamine. Phosphatidylserine <=> Phosphatidylethanolamine + CO2 (R02055, EC 4.1.1.65). Catalysed by phosphatidylserine decarboxylase: WS70_11785.

Reaction sequence 67:
1) Carbamoyl phosphate + L-Ornithine <=> L-Citrulline. Carbamoyl phosphate + L-Ornithine <=> Orthophosphate + L-Citrulline (R01398, EC 2.1.3.3). Catalysed by ornithine carbamoyltransferase: WS70_04335, WS70_08345.
2) L-Citrulline + L-Aspartate <=> N-(L-Arginino)succinate. ATP + L-Citrulline + L-Aspartate <=> AMP + Diphosphate + N-(L-Arginino)succinate (R01954, EC 6.3.4.5). Catalysed by argininosuccinate synthase: WS70_15955, WS70_22970.
3) N-(L-Arginino)succinate <=> L-Arginine + Fumarate. N-(L-Arginino)succinate <=> Fumarate + L-Arginine (R01086, EC 4.3.2.1). Catalysed by argininosuccinate lyase: WS70_04970, WS70_22940, WS70_22965.

Reaction sequence 68:
1) D-Fructose 6-phosphate <=> D-Mannose 6-phosphate. D-Mannose 6-phosphate <=> D-Fructose 6-phosphate (R00772, EC 5.3.1.8). Catalysed by mannose-1-phosphate guanylyltransferase / mannose-6-phosphate isomerase: WS70_03670, WS70_14715, cpsB (WS70_23550), WS70_26590.
2) D-Mannose 6-phosphate <=> D-Mannose 1-phosphate (R01818, EC 5.4.2.8). Catalysed by phosphomannomutase / phosphoglucomutase: WS70_13550.
3) D-Mannose 1-phosphate <=> GDP-mannose. GTP + D-Mannose 1-phosphate <=> Diphosphate + GDP-mannose (R00885, EC 2.7.7.13). Catalysed by mannose-1-phosphate guanylyltransferase / mannose-6-phosphate isomerase: WS70_03670, WS70_14715, cpsB, WS70_26590.

Reaction sequence 69:
1) GDP-mannose <=> GDP-4-dehydro-6-deoxy-D-mannose. GDP-mannose <=> GDP-4-dehydro-6-deoxy-D-mannose + H2O (R00888, EC 4.2.1.47). Catalysed by GDPmannose 4,6-dehydratase: WS70_23515, WS70_25595.
2) GDP-4-dehydro-6-deoxy-D-mannose <=> GDP-6-deoxy-D-talose. GDP-6-deoxy-D-talose + NAD+ <=> GDP-4-dehydro-6-deoxy-D-mannose + NADH + H+ (R03396, EC 1.1.1.135). Catalysed by GDP-6-deoxy-D-talose 4-dehydrogenase: WS70_25600. Alternatively: GDP-6-deoxy-D-talose + NADP+ <=> GDP-4-dehydro-6-deoxy-D-mannose + NADPH + H+ (R03398, EC 1.1.1.135). Catalysed by GDP-6-deoxy-D-talose 4-dehydrogenase: WS70_25600.

Reaction sequence 70:
1) L-Serine <=> O-Acetyl-L-serine. L-Serine + Acetyl-CoA <=> O-Acetyl-L-serine + CoA (R00586, EC 2.3.1.30). Catalysed by serine O-acetyltransferase: WS70_06515, WS70_17875.
2) O-Acetyl-L-serine + Hydrogen sulfide <=> L-Cysteine. O-Acetyl-L-serine + Hydrogen sulfide <=> L-Cysteine + Acetate (R00897, EC 2.5.1.47). Catalysed by cysteine synthase: WS70_19905, WS70_22575.

Reaction sequence 71 (genes listed for only part of it):
1) Dimethylallyl diphosphate + Isopentenyl diphosphate <=> Geranyl diphosphate. Dimethylallyl diphosphate + Isopentenyl diphosphate <=> Diphosphate + Geranyl diphosphate (R01658, EC 2.5.1.1). Catalysed by farnesyl diphosphate synthase: WS70_26240.
2) Geranyl diphosphate + Isopentenyl diphosphate <=> trans,trans-Farnesyl diphosphate. Geranyl diphosphate + Isopentenyl diphosphate <=> Diphosphate + trans,trans-Farnesyl diphosphate (R02003, EC 2.5.1.10). Catalysed by farnesyl diphosphate synthase: WS70_26240.
3) trans,trans-Farnesyl diphosphate + Isopentenyl diphosphate <=> Geranylgeranyl diphosphate. Reaction R02061. No gene is listed for this step.

Reaction sequence 72:
1) L-Glutamate <=> gamma-L-Glutamyl-L-cysteine. ATP + L-Glutamate + L-Cysteine <=> ADP + Orthophosphate + gamma-L-Glutamyl-L-cysteine (R00894, EC 6.3.2.2). Catalysed by glutamate---cysteine ligase: WS70_15265, WS70_17165; glutamate---cysteine ligase / carboxylate-amine ligase: WS70_00390.
2) gamma-L-Glutamyl-L-cysteine <=> Glutathione. ATP + gamma-L-Glutamyl-L-cysteine + Glycine <=> ADP + Orthophosphate + Glutathione (R00497, EC 6.3.2.3). Catalysed by glutathione synthase: WS70_15260.

Reaction sequence 73:
1) Anthranilate <=> Catechol. Anthranilate + Oxygen + NADH + H+ <=> Catechol + Ammonia + CO2 + NAD+ (R00823, EC 1.14.12.1). Catalysed by anthranilate 1,2-dioxygenase large subunit: WS70_26920; anthranilate 1,2-dioxygenase small subunit: WS70_26915; anthranilate 1,2-dioxygenase ferredoxin component: WS70_26910; anthranilate 1,2-dioxygenase ferredoxin reductase component: WS70_26905. Alternatively: Anthranilate + Oxygen + NADPH + H+ <=> Catechol + Ammonia + CO2 + NADP+ (R00825, EC 1.14.12.1). Catalysed by anthranilate 1,2-dioxygenase large subunit: WS70_26920; anthranilate 1,2-dioxygenase small subunit: WS70_26915; anthranilate 1,2-dioxygenase ferredoxin component: WS70_26910; anthranilate 1,2-dioxygenase ferredoxin reductase component: WS70_26905.

Reaction sequence 74:
1) Acetyl-CoA <=> Acetyl phosphate. Acetyl-CoA + Orthophosphate <=> CoA + Acetyl phosphate (R00230, EC 2.3.1.8). Catalysed by phosphate acetyltransferase: WS70_27290.
2) Acetyl phosphate <=> Acetate. ATP + Acetate <=> ADP + Acetyl phosphate (R00315, EC 2.7.2.1). Catalysed by acetate kinase: WS70_27295.

Reaction sequence 75:
1) L-Proline <=> (S)-1-Pyrroline-5-carboxylate. L-Proline + Quinone <=> (S)-1-Pyrroline-5-carboxylate + Hydroquinone (R01253, EC 1.5.5.2). Catalysed by proline dehydrogenase: WS70_24670; RHH-type transcriptional regulator, proline utilization regulon repressor / proline dehydrogenase / delta 1-pyrroline-5-carboxylate dehydrogenase: putA (WS70_00620).
2) (S)-1-Pyrroline-5-carboxylate <=> L-Glutamate 5-semialdehyde. L-Glutamate 5-semialdehyde <=> (S)-1-Pyrroline-5-carboxylate + H2O (R03314). Non-enzymatic.
3) L-Glutamate 5-semialdehyde <=> L-Glutamate. L-Glutamate 5-semialdehyde + NADP+ + H2O <=> L-Glutamate + NADPH + H+ (R13148, EC 1.2.1.88). Catalysed by RHH-type transcriptional regulator, proline utilization regulon repressor / proline dehydrogenase / delta 1-pyrroline-5-carboxylate dehydrogenase: putA.

Reaction sequence 76 (genes listed for only part of it):
1) Uroporphyrinogen III <=> Precorrin 2. 2 S-Adenosyl-L-methionine + Uroporphyrinogen III <=> 2 S-Adenosyl-L-homocysteine + Precorrin 2 (R03194, EC 2.1.1.107). Catalysed by uroporphyrin-III C-methyltransferase: WS70_04760, WS70_23905; uroporphyrinogen III methyltransferase / synthase: WS70_05000.
2) Precorrin 2 <=> Sirohydrochlorin. Reaction R03947. No gene is listed for this step.
3) Sirohydrochlorin <=> Cobalt-sirohydrochlorin. Sirohydrochlorin + Cobalt ion <=> Cobalt-sirohydrochlorin + 2 H+ (R05807, EC 4.99.1.3). Catalysed by sirohydrochlorin cobaltochelatase: WS70_04765.
4) Cobalt-sirohydrochlorin <=> Cobalt-factor III. Cobalt-sirohydrochlorin + S-Adenosyl-L-methionine <=> Cobalt-factor III + S-Adenosyl-L-homocysteine (R05808, EC 2.1.1.151). Catalysed by precorrin-2/cobalt-factor-2 C20-methyltransferase: WS70_08270.
5) Cobalt-factor III <=> Cobalt-precorrin 4. S-Adenosyl-L-methionine + Cobalt-factor III + Reduced acceptor <=> S-Adenosyl-L-homocysteine + Cobalt-precorrin 4 + Acceptor (R11580, EC 2.1.1.272). Catalysed by cobalt-precorrin 5A hydrolase / cobalt-factor III methyltransferase / precorrin-3B C17-methyltransferase: WS70_08265.
6) Cobalt-precorrin 4 <=> Cobalt-precorrin 5A. Cobalt-precorrin 4 + S-Adenosyl-L-methionine <=> Cobalt-precorrin 5A + S-Adenosyl-L-homocysteine (R05810, EC 2.1.1.271). Catalysed by precorrin-4/cobalt-precorrin-4 C11-methyltransferase: WS70_08305.
7) Cobalt-precorrin 5A <=> Cobalt-precorrin 5B. Cobalt-precorrin 5A + H2O <=> Cobalt-precorrin 5B + Acetaldehyde (R07772, EC 3.7.1.12). Catalysed by cobalt-precorrin 5A hydrolase: WS70_08215; cobalt-precorrin 5A hydrolase / cobalt-factor III methyltransferase / precorrin-3B C17-methyltransferase: WS70_08265.
8) Cobalt-precorrin 5B <=> Cobalt-precorrin 6. Cobalt-precorrin 5B + S-Adenosyl-L-methionine <=> Cobalt-precorrin 6 + S-Adenosyl-L-homocysteine (R07773, EC 2.1.1.195). Catalysed by cobalt-precorrin-5B (C1)-methyltransferase: WS70_08290.
9) Cobalt-precorrin 6 <=> Cobalt-dihydro-precorrin 6. Cobalt-precorrin 6 + NADH + H+ <=> Cobalt-dihydro-precorrin 6 + NAD+ (R05812, EC 1.3.1.106). Catalysed by precorrin-6A/cobalt-precorrin-6A reductase: WS70_08295.
10) Cobalt-dihydro-precorrin 6 <=> Cobalt-precorrin 7. Cobalt-dihydro-precorrin 6 + S-Adenosyl-L-methionine <=> Cobalt-precorrin 7 + S-Adenosyl-L-homocysteine + CO2 (R07774, EC 2.1.1.196). Catalysed by precorrin-6B C5,15-methyltransferase / cobalt-precorrin-6B C5,C15-methyltransferase: WS70_08285.
11) Cobalt-precorrin 7 <=> Cobalt-precorrin 8. Cobalt-precorrin 7 + S-Adenosyl-L-methionine <=> Cobalt-precorrin 8 + S-Adenosyl-L-homocysteine (R07775, EC 2.1.1.289). Catalysed by precorrin-6B C5,15-methyltransferase / cobalt-precorrin-6B C5,C15-methyltransferase: WS70_08285.
12) Cobalt-precorrin 8 <=> Cobyrinate (R05814, EC 5.4.99.60). Catalysed by precorrin-8X/cobalt-precorrin-8 methylmutase: WS70_08275.
13) Cobyrinate <=> Cob(II)yrinate a,c diamide. Cobyrinate + 2 L-Glutamine + 2 ATP + 2 H2O <=> Cob(II)yrinate a,c diamide + 2 L-Glutamate + 2 ADP + 2 Orthophosphate (R05815, EC 6.3.5.11). Catalysed by cobyrinic acid a,c-diamide synthase: WS70_08205.

Reaction sequence 77 (genes listed for only part of it):
1) Uroporphyrinogen III <=> Precorrin 2. Reaction R03194 (WS70_04760, WS70_23905, WS70_05000), as in step 1 of reaction sequence 76.
2) Precorrin 2 <=> Precorrin 3A. S-Adenosyl-L-methionine + Precorrin 2 <=> S-Adenosyl-L-homocysteine + Precorrin 3A + H+ (R03948, EC 2.1.1.130). Catalysed by precorrin-2/cobalt-factor-2 C20-methyltransferase: WS70_08270.
3) Precorrin 3A <=> Precorrin 3B. Precorrin 3A + Oxygen + NADH + H+ <=> Precorrin 3B + NAD+ + H2O (R05217, EC 1.14.13.83). Catalysed by precorrin-3B synthase: WS70_08280.
4) Precorrin 3B <=> Precorrin 4. S-Adenosyl-L-methionine + Precorrin 3B <=> S-Adenosyl-L-homocysteine + Precorrin 4 (R05180, EC 2.1.1.131). Catalysed by cobalt-precorrin 5A hydrolase / cobalt-factor III methyltransferase / precorrin-3B C17-methyltransferase: WS70_08265.
5) Precorrin 4 <=> Precorrin 5. S-Adenosyl-L-methionine + Precorrin 4 <=> S-Adenosyl-L-homocysteine + Precorrin 5 (R05181, EC 2.1.1.133). Catalysed by precorrin-4/cobalt-precorrin-4 C11-methyltransferase: WS70_08305.
6) Precorrin 5 <=> Precorrin 6X. Reaction R05219. No gene is listed for this step.
7) Precorrin 6X <=> Precorrin 6Y. Precorrin 6Y + NADP+ <=> Precorrin 6X + NADPH + H+ (R05150, EC 1.3.1.54). Catalysed by precorrin-6A/cobalt-precorrin-6A reductase: WS70_08295.
8) Precorrin 6Y <=> Precorrin 8X. 2 S-Adenosyl-L-methionine + Precorrin 6Y <=> 2 S-Adenosyl-L-homocysteine + Precorrin 8X + CO2 (R05149, EC 2.1.1.132). Catalysed by precorrin-6B C5,15-methyltransferase / cobalt-precorrin-6B C5,C15-methyltransferase: WS70_08285.
9) Precorrin 8X <=> Hydrogenobyrinate (R05177, EC 5.4.99.61). Catalysed by precorrin-8X/cobalt-precorrin-8 methylmutase: WS70_08275.
10) Hydrogenobyrinate <=> Hydrogenobyrinate a,c diamide. Hydrogenobyrinate + 2 L-Glutamine + 2 ATP + 2 H2O <=> Hydrogenobyrinate a,c diamide + 2 Orthophosphate + 2 L-Glutamate + 2 ADP (R05224, EC 6.3.5.9). Catalysed by cobyrinic acid a,c-diamide synthase: WS70_08205.
11) Hydrogenobyrinate a,c diamide <=> Cob(II)yrinate a,c diamide. Hydrogenobyrinate a,c diamide + Cobalt ion + ATP + H2O <=> Cob(II)yrinate a,c diamide + Orthophosphate + ADP + H+ (R05227, EC 6.6.1.2). Catalysed by cobaltochelatase CobN: WS70_08230.

Reaction sequence 78 (genes listed for only part of it):
1) UDP-N-acetyl-alpha-D-glucosamine <=> UDP-3-O-(3-hydroxytetradecanoyl)-N-acetylglucosamine. (3R)-3-Hydroxytetradecanoyl-[acyl-carrier protein] + UDP-N-acetyl-alpha-D-glucosamine <=> Acyl-carrier protein + UDP-3-O-(3-hydroxytetradecanoyl)-N-acetylglucosamine (R04567, EC 2.3.1.129). Catalysed by UDP-N-acetylglucosamine acyltransferase: WS70_06930.
2) UDP-3-O-(3-hydroxytetradecanoyl)-N-acetylglucosamine <=> UDP-3-O-(3-hydroxytetradecanoyl)-D-glucosamine. UDP-3-O-(3-hydroxytetradecanoyl)-N-acetylglucosamine + H2O <=> UDP-3-O-(3-hydroxytetradecanoyl)-D-glucosamine + Acetate (R04587, EC 3.5.1.108). Catalysed by UDP-3-O-[3-hydroxymyristoyl] N-acetylglucosamine deacetylase: WS70_02635, WS70_03735.
3) UDP-3-O-(3-hydroxytetradecanoyl)-D-glucosamine <=> UDP-2,3-bis(3-hydroxytetradecanoyl)glucosamine. UDP-3-O-(3-hydroxytetradecanoyl)-D-glucosamine + (3R)-3-Hydroxytetradecanoyl-[acyl-carrier protein] <=> UDP-2,3-bis(3-hydroxytetradecanoyl)glucosamine + Acyl-carrier protein (R04550, EC 2.3.1.191). Catalysed by UDP-3-O-[3-hydroxymyristoyl] glucosamine N-acyltransferase: WS70_06920.
4) UDP-2,3-bis(3-hydroxytetradecanoyl)glucosamine <=> Lipid X. UDP-2,3-bis(3-hydroxytetradecanoyl)glucosamine + H2O <=> UMP + Lipid X (R04549, EC 3.6.1.54). Catalysed by UDP-2,3-diacylglucosamine hydrolase: WS70_06520.
5) UDP-2,3-bis(3-hydroxytetradecanoyl)glucosamine + Lipid X <=> Lipid A disaccharide. UDP-2,3-bis(3-hydroxytetradecanoyl)glucosamine + Lipid X <=> UDP + Lipid A disaccharide (R04606, EC 2.4.1.182). Catalysed by lipid-A-disaccharide synthase: WS70_06935.
6) Lipid A disaccharide <=> 2,3,2'3'-Tetrakis(3-hydroxytetradecanoyl)-D-glucosaminyl-1,6-beta-D-glucosamine 1,4'-bisphosphate. ATP + Lipid A disaccharide <=> ADP + 2,3,2'3'-Tetrakis(3-hydroxytetradecanoyl)-D-glucosaminyl-1,6-beta-D-glucosamine 1,4'-bisphosphate (R04657, EC 2.7.1.130). Catalysed by tetraacyldisaccharide 4'-kinase: WS70_04380.
7) 2,3,2'3'-Tetrakis(3-hydroxytetradecanoyl)-D-glucosaminyl-1,6-beta-D-glucosamine 1,4'-bisphosphate <=> 3-Deoxy-D-manno-octulosonyl-lipid IV(A). 2,3,2'3'-Tetrakis(3-hydroxytetradecanoyl)-D-glucosaminyl-1,6-beta-D-glucosamine 1,4'-bisphosphate + CMP-3-deoxy-D-manno-octulosonate <=> 3-Deoxy-D-manno-octulosonyl-lipid IV(A) + CMP (R04658, EC 2.4.99.12). Catalysed by 3-deoxy-D-manno-octulosonic-acid transferase: WS70_13535.
8) 3-Deoxy-D-manno-octulosonyl-lipid IV(A) <=> KDO2-lipid IVA. 3-Deoxy-D-manno-octulosonyl-lipid IV(A) + CMP-3-deoxy-D-manno-octulosonate <=> KDO2-lipid IVA + CMP (R05074, EC 2.4.99.13). Catalysed by 3-deoxy-D-manno-octulosonic-acid transferase: WS70_13535.
9) KDO2-lipid IVA <=> Lauroyl-KDO2-lipid IV(A). Dodecanoyl-[acyl-carrier protein] + KDO2-lipid IVA <=> Lauroyl-KDO2-lipid IV(A) + Acyl-carrier protein (R05146, EC 2.3.1.241). Catalysed by Kdo2-lipid IVA lauroyltransferase/acyltransferase: WS70_16590.
10) Lauroyl-KDO2-lipid IV(A) <=> KDO2-lipid A. Reaction R05075. No gene is listed for this step.

Reaction sequence 79 (genes listed for only part of it):
1) L-Aspartate <=> 4-Phospho-L-aspartate. Reaction R00480 (WS70_06560), as in step 1 of reaction sequence 11.
2) 4-Phospho-L-aspartate <=> L-Aspartate 4-semialdehyde. Reaction R02291 (WS70_25940), as in step 2 of reaction sequence 11.
3) L-Aspartate 4-semialdehyde <=> L-Homoserine. Reaction R01773 (WS70_07780), as in step 3 of reaction sequence 30. Alternatively: Reaction R01775 (WS70_07780), as in step 3 of reaction sequence 30.
4) L-Homoserine <=> O-Succinyl-L-homoserine. Succinyl-CoA + L-Homoserine <=> CoA + O-Succinyl-L-homoserine (R01777, EC 2.3.1.46). Catalysed by homoserine O-acetyltransferase/O-succinyltransferase: metX (WS70_16665).
5) O-Succinyl-L-homoserine <=> L-Cystathionine. Reaction R03260. No gene is listed for this step.
6) From the product of step 3: L-Homoserine <=> O-Phospho-L-homoserine. Reaction R01771 (WS70_26320), as in step 4 of reaction sequence 30.
7) O-Phospho-L-homoserine <=> L-Cystathionine. Reaction R13363. No gene is listed for this step.
8) L-Cystathionine <=> L-Homocysteine. L-Cystathionine + H2O <=> L-Homocysteine + Ammonia + Pyruvate (R01286, EC 4.4.1.13). Catalysed by cysteine-S-conjugate beta-lyase: WS70_09080, WS70_13155.
9) L-Homocysteine <=> L-Methionine. 5-Methyltetrahydrofolate + L-Homocysteine <=> Tetrahydrofolate + L-Methionine (R00946, EC 2.1.1.13). Catalysed by 5-methyltetrahydrofolate--homocysteine methyltransferase: WS70_15510, WS70_15515. Alternatively: 5-Methyltetrahydropteroyltri-L-glutamate + L-Homocysteine <=> Tetrahydropteroyltri-L-glutamate + L-Methionine (R04405, EC 2.1.1.14). Catalysed by 5-methyltetrahydropteroyltriglutamate--homocysteine methyltransferase: WS70_12785.

Reaction sequence 80 (genes listed for only part of it):
1) Acetyl-CoA <=> Pyruvate. Reaction R01196 or R10866. No gene is listed for this step.

The pathway described above: Metabolic pathways - Burkholderia mayonis
KEGG pathway buu01100
